Salmonella_SEED_model (hariszaf/Salmonella-infantis-GEM): Fructose and mannose metabolism
Organism: an organism or community that the file does not name
15 reactions and 18 genes.
The model file names no subsystems; reactions are grouped by the subsystem or pathway that their identifiers have in BiGG, VMH, KEGG or MetaCyc, so a group may be only a fragment of its pathway.

1. GTP:alpha-D-mannose-1-phosphate guanylyltransferase, EC 2.7.7.13
   GTP + D-Mannose1-phosphate <-> PPi + GDP-mannose  (cytosol_0)
   Genes: fig|6666666.963724.peg.232 or fig|6666666.963724.peg.232

2. GDP mannose 4 6 hydro lyase GDP 4 dehydro 6 deoxy D mannose forming, EC 4.2.1.47
   GDP-mannose -> H2O + GDP-4-dehydro-D-rhamnose  (cytosol_0)
   Genes: fig|6666666.963724.peg.2249

3. GDP-L-fucose:NADP+ 4-oxidoreductase (3,5-epimerizing), EC 1.1.1.271
   NADP + GDP-L-fucose <-> NADPH + H+ + GDP-4-dehydro-D-rhamnose  (cytosol_0)
   Genes: fig|6666666.963724.peg.2250

4. D-sorbitol-6-phosphate:NAD 2-oxidoreductase, EC 1.1.1.140
   NAD + Sorbitol 6-phosphate <-> NADH + H+ + D-fructose-6-phosphate  (cytosol_0)
   Genes: fig|6666666.963724.peg.1072 or fig|6666666.963724.peg.1072

5. ATP:6-deoxy-L-galactose 1-phosphotransferase, EC 2.7.1.52
   ATP + L-Fucose <-> ADP + H+ + L-Fucose 1-phosphate  (cytosol_0)
   Genes: fig|6666666.963724.peg.2145

6. ATP:D-fructose 1-phosphotransferase, EC 2.7.1.3
   ATP + D-Fructose <-> ADP + H+ + D-fructose-1-phosphate  (cytosol_0)
   Genes: fig|6666666.963724.peg.4778

7. ATP:D-fructose-1-phosphate 6-phosphotransferase, EC 2.7.1.56
   ATP + D-fructose-1-phosphate <-> ADP + H+ + D-fructose-1,6-bisphosphate  (cytosol_0)
   Genes: (fig|6666666.963724.peg.2145 and unknown gene) or fig|6666666.963724.peg.4232

8. D-Fructose 1-phosphate D-glyceraldehyde-3-phosphate-lyase, EC 4.1.2.13
   D-fructose-1-phosphate <-> Glycerone-phosphate + D-Glyceraldehyde  (cytosol_0)
   Genes: fig|6666666.963724.peg.138

9. L-Fuculose-1-phosphate lactaldehyde-lyase, EC 4.1.2.17
   L-Fuculose1-phosphate <-> Glycerone-phosphate + L-Lactaldehyde  (cytosol_0)
   Genes: fig|6666666.963724.peg.1226 or fig|6666666.963724.peg.2310

10. L-Rhamnulose-1-phosphate lactaldehyde-lyase, EC 4.1.2.19
   L-Rhamnulose 1-phosphate <-> Glycerone-phosphate + L-Lactaldehyde  (cytosol_0)
   Genes: fig|6666666.963724.peg.19

11. ATP:D-glyceraldehyde 3-phosphotransferase, EC 2.7.1.28
   ATP + D-Glyceraldehyde <-> ADP + H+ + Glyceraldehyde3-phosphate  (cytosol_0)
   Genes: fig|6666666.963724.peg.1211 or fig|6666666.963724.peg.2758 or fig|6666666.963724.peg.4031

12. L fucose aldose ketose isomerase, EC 5.3.1.25, 5.3.1.3
   L-Fucose <-> L-Fuculose  (cytosol_0)
   Genes: fig|6666666.963724.peg.1230

13. ATP:L-fuculose 1-phosphotransferase, EC 2.7.1.51
   ATP + L-Fuculose <-> ADP + H+ + L-Fuculose1-phosphate  (cytosol_0)
   Genes: fig|6666666.963724.peg.1231

14. L-Rhamnose ketol-isomerase, EC 5.3.1.14
   L-Rhamnose <-> L-Rhamnulose  (cytosol_0)
   Genes: fig|6666666.963724.peg.18 or fig|6666666.963724.peg.18

15. ATP:L-rhamnulose 1-phosphotransferase, EC 2.7.1.5
   ATP + L-Rhamnulose <-> ADP + H+ + L-Rhamnulose 1-phosphate  (cytosol_0)
   Genes: fig|6666666.963724.peg.17

Genes: fig|6666666.963724.peg.2249, fig|6666666.963724.peg.1231, fig|6666666.963724.peg.232, fig|6666666.963724.peg.1211, fig|6666666.963724.peg.2758, fig|6666666.963724.peg.4031, fig|6666666.963724.peg.2145, fig|6666666.963724.peg.4232, fig|6666666.963724.peg.1226, fig|6666666.963724.peg.2310, fig|6666666.963724.peg.17, fig|6666666.963724.peg.1072, fig|6666666.963724.peg.4778, fig|6666666.963724.peg.138, fig|6666666.963724.peg.2250, fig|6666666.963724.peg.1230, fig|6666666.963724.peg.18, fig|6666666.963724.peg.19